flexixanthin biosynthesis in Stanieria cyanosphaera
Subsystem of Stanieria-Cyanosphaera (paromita98/RECONSTRUCTION-OF-GENOME-SCALE-METABOLIC-MODEL), a genome-scale metabolic model of Stanieria cyanosphaera. It holds 13 reactions and 2 genes.

- Lycopene => gamma-Carotene in the cytosol. carotenoid beta-end group lyase (decyclizing) (EC 5.5.1.19), encoded by NC_019748_1_4429279_4427285.
- H2O + gamma-Carotene => 1'-Hydroxy-gamma-carotene in the cytosol. lycopene hydro-lyase (1-hydroxy-1,2-dihydrolycopene-forming) (EC 4.2.1.131), encoded by NC_019748_1_2603259_2602465.
- gamma-Carotene => beta-Carotene in the cytosol. carotenoid beta-end group lyase (decyclizing) (EC 5.5.1.19), encoded by NC_019748_1_4429279_4427285.
- delta-Carotene => alpha-Carotene in the cytosol. carotenoid beta-end group lyase (decyclizing) (EC 5.5.1.19), encoded by NC_019748_1_4429279_4427285.
- H2O + Lycopene => Rhodopin in the cytosol. lycopene hydro-lyase (1-hydroxy-1,2-dihydrolycopene-forming) (EC 4.2.1.131), encoded by NC_019748_1_2603259_2602465.
- H2O + Anhydrorhodovibrin <=> Rhodovibrin in the cytosol. lycopene hydro-lyase (1-hydroxy-1,2-dihydrolycopene-forming) (EC 4.2.1.131), encoded by NC_019748_1_2603259_2602465.
- H2O + 3,4-Dihydroanhydrorhodovibrin <=> 3',4'-Dihydrorhodovibrin in the cytosol. lycopene hydro-lyase (1-hydroxy-1,2-dihydrolycopene-forming) (EC 4.2.1.131), encoded by NC_019748_1_2603259_2602465.
- H2O + Neurosporene => Chloroxanthin in the cytosol. lycopene hydro-lyase (1-hydroxy-1,2-dihydrolycopene-forming) (EC 4.2.1.131), encoded by NC_019748_1_2603259_2602465.
- H2O + Spheroidene <=> Hydroxyspheroidene in the cytosol. lycopene hydro-lyase (1-hydroxy-1,2-dihydrolycopene-forming) (EC 4.2.1.131), encoded by NC_019748_1_2603259_2602465.
- H2O + Spheroidenone <=> Hydroxyspheroidenone in the cytosol. lycopene hydro-lyase (1-hydroxy-1,2-dihydrolycopene-forming) (EC 4.2.1.131), encoded by NC_019748_1_2603259_2602465.
- H2O + Chlorobactene => Hydroxychlorobactene in the cytosol. lycopene hydro-lyase (1-hydroxy-1,2-dihydrolycopene-forming) (EC 4.2.1.131), encoded by NC_019748_1_2603259_2602465.
- Neurosporene => beta-Zeacarotene in the cytosol. carotenoid beta-end group lyase (decyclizing) (EC 5.5.1.19), encoded by NC_019748_1_4429279_4427285.
- beta-Zeacarotene => 7,8-Dihydro-beta-carotene in the cytosol. carotenoid beta-end group lyase (decyclizing) (EC 5.5.1.19), encoded by NC_019748_1_4429279_4427285.

Genes: NC_019748_1_4429279_4427285, NC_019748_1_2603259_2602465